MetaCyc:gamma-glutamyl cycle in Arabidopsis thaliana
Subsystem of Model Exported from COBRA Toolbox (emilpaulitz/PCM), a genome-scale metabolic model of Arabidopsis thaliana. It holds 5 reactions and 4 genes.

reaction | equation | compartment | EC | gene rule | PMID
R00251: 5-oxo-L-proline amidohydrolase (ATP-hydrolysing) | 2 H2O, water + Adenosine 5-triphosphate + 5-Oxoproline + 0.306794 prot_standard → Adenosine 5-diphosphate + Orthophosphate + Glutamate + 2 H+, proton | chloroplast | 3.5.2.9 | - | -
R00899_EXP_1: L-cysteinylglycine dipeptidase | H2O, water + Cys-Gly + 0.232833 prot_Q8H0S9 → Glycine + Cysteine | chloroplast | 3.4.11.1, 3.4.11.2, 3.4.11.23, 3.4.13.- | AT1G63770 | -
R00899_EXP_2: L-cysteinylglycine dipeptidase | H2O, water + Cys-Gly + 0.127991 prot_P30184 → Glycine + Cysteine | chloroplast | 3.4.11.1, 3.4.11.2, 3.4.11.23, 3.4.13.- | LAP1 | -
R00899_EXP_3: L-cysteinylglycine dipeptidase | H2O, water + Cys-Gly + 0.143914 prot_Q8RX72 → Glycine + Cysteine | chloroplast | 3.4.11.1, 3.4.11.2, 3.4.11.23, 3.4.13.- | AT4G30910 | -
R00899_EXP_4: L-cysteinylglycine dipeptidase | H2O, water + Cys-Gly + 0.143954 prot_Q944P7 → Glycine + Cysteine | chloroplast | 3.4.11.1, 3.4.11.2, 3.4.11.23, 3.4.13.- | LAP2 | -

Genes: AT1G63770, LAP1, AT4G30910, LAP2